43995.0 (lanl/friendlyNets): Exchange and demand reactions
Organism: Johnsonella ignava
108 reactions.

Boundary reactions, extracellular space, both ways: Galactose; L-methionine R-oxide; Pb; H+; ARSENOBETAINE; L-alanylglycine; ala-L-Thr-L; ala-L-glu-L; Salicin; Cd2+; Cbl; GLUM; D-Fructose; Glycerol-3-phosphate; Cu2+; L-Leucine; D-Mannitol; Cys-Gly; hexanesulfonate; Maltose; K+; Gly-Met; Phosphate; L-Methionine; Zn2+; ala-L-asp-L; Sucrose; ethanesulfonate; Dulcose; Taurine; Gly-Phe; Spermidine; D-Methionine; N-Acetyl-D-glucosamine; L-Alanine; Gly-Cys; Ursin; Putrescine; Gly-Gln; Riboflavin; Citrate; fe3; Sorbitol; Vitamin B12r; D-Alanine; Glycine; Na+; D-Mannose; Isethionate; butanesulfonate; Formate; Gly-Tyr; Co2+; BET; L-Methionine S-oxide; Hg2+; Ala-Leu; L-Cysteate; gly-asp-L; D-Glucose; MOPS; TRHL; Sulfoacetate; gly-pro-L; Gly-Leu; L-Isoleucine; BIOT; Mn2+; Vitamin B12; gly-glu-L; methanesulfonate; Ala-Gln; met-L-ala-L; L-Valine; gly-asn-L; Ala-His; Calomide; Ala-Ala; H2O; Mg; O2; CO2; Enterobactin; Fe-enterochlin.

Boundary reactions, cytosol, leaves the system: Biomass; glycogen(n-1); S-Adenosyl-4-methylthio-2-oxobutanoate.

Boundary reactions, extracellular space, enters the system: L-Lysine; NADP; Thiamin; Deoxyadenosine; Folate; Guanosine; Ornithine; Nicotinamide ribonucleotide; L-Tryptophan; Adenosine; GSH; TTP; Ca2+; CoA; GTP; 8-Amino-7-oxononanoate; Heme; Cl-; Fe2+; 1,2-Diacyl-sn-glycerol dioctadecanoyl.

Boundary reactions, extracellular space, leaves the system: 7-8-Diaminononanoate.